Pyruvate metabolism in Secundilactobacillus similis DSM 23365 = JCM 2765
Subsystem of Lactobacillus similis DSM 23365 = JCM 2765 (Tjmoutinho/Lactobacillus), a genome-scale metabolic model of Secundilactobacillus similis DSM 23365 = JCM 2765. It holds 8 reactions and 11 genes.
The model file names no subsystems; reactions are grouped by the subsystem or pathway that their identifiers have in BiGG, VMH, KEGG or MetaCyc, so a group may be only a fragment of its pathway.

1. (R)-Lactate:ferricytochrome-c 2-oxidoreductase (rxn00146_c), EC 1.1.2.4
   2 Cytochrome c3+ + D-Lactate ⇌ Pyruvate + 2 H+ + 2 Cytochrome c2+  (cytosol)
   Genes: 1423804_._4_._peg_._3282

2. Pyruvate:oxygen 2-oxidoreductase (phosphorylating) (rxn00152_c), EC 1.2.3.3
   O2 + Phosphate + Pyruvate + H+ → CO2 + H2O2 + Acetylphosphate  (cytosol)
   Genes: 1423804_._4_._peg_._2764 or 1423804_._4_._peg_._725

3. diphosphate:acetate phosphotransferase (rxn00230_c), EC 2.7.2.12
   PPi + Acetate ⇌ Phosphate + Acetylphosphate  (cytosol)
   Genes: 1423804_._4_._peg_._157 or 1423804_._4_._peg_._2428

4. (R)-Lactate:NAD+ oxidoreductase (rxn00500_c), EC 1.1.1.28
   NAD + D-Lactate ⇌ NADH + Pyruvate + H+  (cytosol)
   Genes: 1423804_._4_._peg_._3282 or 1423804_._4_._peg_._3282

5. (S)-Lactate:ferricytochrome-c 2-oxidoreductase (rxn00145_c), EC 1.1.2.3
   2 Cytochrome c3+ + L-Lactate ⇌ Pyruvate + 2 H+ + 2 Cytochrome c2+  (cytosol)
   Genes: 1423804_._4_._peg_._1229 or 1423804_._4_._peg_._1400 or 1423804_._4_._peg_._352

6. oxaloacetate carboxy-lyase (pyruvate-forming) (rxn00162_c), EC 1.1.1.38, 1.1.1.40, 4.1.1.112
   Oxaloacetate + H+ → CO2 + Pyruvate  (cytosol)
   Genes: 1423804_._4_._peg_._2959

7. (S)-malate:NAD+ oxidoreductase (decarboxylating) (rxn00159_c), EC 1.1.1.38, 1.1.1.39
   NAD + L-Malate → NADH + CO2 + Pyruvate  (cytosol)
   Genes: 1423804_._4_._peg_._1425

8. (S)-lactate acetaldehyde-lyase (formate-forming) (rxn00542_c), EC 4.1.2.36
   L-Lactate ⇌ Formate + Acetaldehyde  (cytosol)
   Genes: 1423804_._4_._peg_._21

Genes: 1423804_._4_._peg_._2764, 1423804_._4_._peg_._725, 1423804_._4_._peg_._3282, 1423804_._4_._peg_._2959, 1423804_._4_._peg_._1229, 1423804_._4_._peg_._1400, 1423804_._4_._peg_._352, 1423804_._4_._peg_._1425, 1423804_._4_._peg_._157, 1423804_._4_._peg_._2428, 1423804_._4_._peg_._21